Pentose and glucuronate interconversions in Escherichia coli 042
Subsystem of Escherichia coli 042 (maitevs/proyecto_redes), a genome-scale metabolic model of Escherichia coli 042. It holds 15 reactions and 18 genes.
The model file names no subsystems; reactions are grouped by the subsystem or pathway that their identifiers have in BiGG, VMH, KEGG or MetaCyc, so a group may be only a fragment of its pathway.

- 3-dehydro-L-gulonate + NADP+ <=> (4R,5S)-4,5,6-trihydroxy-2,3-dioxohexanoate + H+ + NADPH in the cytosol. 3-Dehydro-L-gulonate:NAD+ 2-oxidoreductase, encoded by EC042_RS20650 or EC042_RS20650.
- L-Ribulose 5-phosphate <=> L-Xylulose 5-phosphate in the cytosol. L-ribulose-5-phosphate 3-epimerase, encoded by 216592_3_3788_38_peg.
- ATP-energy + L-xylulose <=> ADP + H+ + L-Xylulose 1-phosphate in the cytosol. Rhamnulokinase, encoded by EC042_RS22810 or WP_000144086.1.
- H2O + 2 NAD+ + UDPglucose <=> 3 H+ + 2 NADH + UDP-D-glucuronate in the cytosol. UDPglucoseNAD+ oxidoreductase, encoded by EC042_RS12170 or WP_000704865.1.
- ATP-energy + D-ribulose 5-phosphate(2-) <=> ADP + H+ + D-Ribulose 1,5-bisphosphate in the cytosol. ATP:D-ribulose-5-phosphate 1-phosphotransferase, encoded by WP_001274675.1 or EC042_RS26100.
- D-Arabinose + ATP-energy <=> ADP + D-Arabinose 5-phosphate + H+ in the cytosol. ATP:D-arabinose 5-phosphotransferase, encoded by EC042_RS21525.
- D-ribose <=> D-ribulose in the cytosol. D ribose aldose ketose isomerase, encoded by EC042_RS07305.
- Gamma-D-galactonolactone + H2O <=> D-Galactonate + H+ in the cytosol. D-Galactono-1,4-lactone hydroxyacylhydrolase, encoded by WP_000635534.1.
- L-Galactono-1,4-lactone + O2 <=> L-ascorbate + Hydrogen peroxide + H+ in the cytosol. L-Galactono-1,4-lactone:oxygen 3-oxidoreductase, encoded by WP_000853963.1.
- ATP-energy + D-Galacturonate <=> ADP + D-Galacturonate 1-phosphate + H+ in the cytosol. ATP:D-galacturonate 1-phosphotransferase, encoded by WP_001295424.1.
- 2-Dehydro-3-deoxy-D-gluconate + NAD+ <=> 2,5-Diketo-3-deoxy-D-gluconate + H+ + NADH in the cytosol. 2-deoxy-D-gluconate 3-dehydrogenase, encoded by WP_000603518.1 or EC042_RS16240.
- 2-Deoxy-D-gluconate + NAD+ <=> 3-Dehydro-2-deoxy-D-gluconate + H+ + NADH in the cytosol. 2-deoxy-D-gluconate 3-dehydrogenase, encoded by EC042_RS16240 or WP_000603518.1.
- UDPglucose <=> H2O + UDP-4-dehydro-6-deoxy-D-glucose in the cytosol. UDP-glucose 4,6-hydro-lyase (UDP-4-dehydro-6-deoxy-D-glucose-forming), encoded by EC042_RS25760 or WP_000438591.1.
- 2-Dehydro-3-deoxy-L-pentonate <=> Glycolaldehyde + Pyruvate in the cytosol. 2-dehydro-3-deoxy-D-pentonate aldolase, encoded by WP_001198726.1.
- 2-Dehydro-3-deoxy-D-fuconate <=> (R)-lactaldehyde + Pyruvate in the cytosol. 2-Dehydro-3-deoxy-D-fuconate glycolaldehyde, encoded by WP_001198726.1.

Genes: EC042_RS20650, 216592_3_3788_38_peg, EC042_RS22810, WP_000144086.1, EC042_RS12170, WP_000704865.1, WP_001274675.1, EC042_RS26100, EC042_RS21525, EC042_RS07305, WP_000635534.1, WP_000853963.1, WP_001295424.1, WP_000603518.1, EC042_RS16240, EC042_RS25760, WP_000438591.1, WP_001198726.1